# Ubiquinone and other terpenoid-quinone biosynthesis - Lactobacillus amylovorus GRL 1112
KEGG pathway lam00130
Organism: Lactobacillus amylovorus GRL 1112 (Prokaryotes > Bacteria > Bacilli > Lactobacillus)
The steps and any description are KEGG's general ones. This genome's genes are matched to them by orthology.
Class: Metabolism > Metabolism of cofactors and vitamins

## Reactions
  Phylloquinone => Phylloquinol. Phylloquinone + NADH + H+ <=> Phylloquinol + NAD+ (R03816, EC 1.6.5.2). Catalysed by NAD(P)H dehydrogenase (quinone): LA2_05990.
  Menaquinone => Menaquinol. Menaquinone + H+ + NADH <=> Menaquinol + NAD+ (R02964, EC 1.6.5.2). Catalysed by NAD(P)H dehydrogenase (quinone): LA2_05990.
